One subsystem of W293_S158.asm1 (Gibbons-Lab/2023_cdiff_venturelli), a genome-scale metabolic model of an organism or community that the file does not name: 13 reactions and 16 genes.
The model file names no subsystems; reactions are grouped by the subsystem or pathway that their identifiers have in BiGG, VMH, KEGG or MetaCyc, so a group may be only a fragment of its pathway.

1. ASLP
   L-Aspartate + CO2 + Ammonium <=> N-Carbamoyl-L-aspartate + H2O + 2 H+  (cytosol)
   Genes: W293_S158_k141_80_57

2. Formimidoyltransferase cyclodeaminase, EC 2.1.2.5, 4.3.1.4
   N-Formimidoyl-L-glutamate + 5,6,7,8-Tetrahydrofolate => 5-Formiminotetrahydrofolate + L-Glutamate  (cytosol)
   Rhea 15097, 15098; KEGG R02287; MetaNetX MNXR100281

3. Histidinol-phosphate transaminase, EC 2.6.1.9
   L-Glutamate + 3-(Imidazol-4-yl)-2-oxopropyl phosphate => 2-Oxoglutarate + L-Histidinol phosphate  (cytosol)
   Genes: W293_S158_k141_14_87 or W293_S158_k141_55_203 or W293_S158_k141_74_126
   Rhea 23744, 23745; KEGG R03243; MetaNetX MNXR95852

4. Histidinol-phosphatase, EC 3.1.3.15
   H2O + L-Histidinol phosphate => L-Histidinol + Phosphate  (cytosol)
   Genes: W293_S158_k141_73_82 or W293_S158_k141_81_392
   Rhea 14465, 14466; KEGG R03013; MetaNetX MNXR100642

5. Histidinol dehydrogenase step (Histidinal forming)
   L-Histidinol + NAD+ <=> H+ + L-histidinal + NADH  (cytosol)
   Genes: W293_S158_k141_14_57

6. Histidinol dehydrogenase (histidine forming)
   H2O + L-histidinal + NAD+ => 2 H+ + L-Histidine + NADH  (cytosol)
   Genes: W293_S158_k141_14_57

7. Phosphoribosylpyrophosphate synthetase, EC 2.7.6.1
   ATP + Alpha-D-Ribose 5-phosphate <=> AMP + H+ + 5-Phospho-alpha-D-ribose 1-diphosphate  (cytosol)
   Genes: W293_S158_k141_17_100
   MetaNetX MNXR103215

8. ATP phosphoribosyltransferase, EC 2.4.2.17
   ATP + 5-Phospho-alpha-D-ribose 1-diphosphate => Diphosphate + 1-(5-Phosphoribosyl)-ATP  (cytosol)
   Genes: W293_S158_k141_14_88 and W293_S158_k141_14_89
   Rhea 18473, 18474; KEGG R01071; MetaNetX MNXR96132

9. Phosphoribosyl-ATP pyrophosphatase, EC 3.6.1.31
   H2O + 1-(5-Phosphoribosyl)-ATP => H+ + Diphosphate + 1-(5-Phosphoribosyl)-AMP  (cytosol)
   Genes: W293_S158_k141_14_82 or W293_S158_k141_17_83
   Rhea 22828, 22829; KEGG R04035; MetaNetX MNXR103155

10. Phosphoribosyl-AMP cyclohydrolase, EC 3.5.4.19
   H2O + 1-(5-Phosphoribosyl)-AMP => 1-(5-Phosphoribosyl)-5-[(5-phosphoribosylamino)methylideneamino]imidazole-4-carboxamide  (cytosol)
   Genes: W293_S158_k141_14_82
   Rhea 20049, 20050; KEGG R04037; MetaNetX MNXR103154

11. 1-(5-phosphoribosyl)-5-[(5-phosphoribosylamino)methylideneamino)imidazole-4-carboxamide isomerase, EC 5.3.1.16
   1-(5-Phosphoribosyl)-5-[(5-phosphoribosylamino)methylideneamino]imidazole-4-carboxamide <=> 5-[(5-phospho-1-deoxyribulos-1-ylamino)methylideneamino]-1-(5-phosphoribosyl)imidazole-4-carboxamide  (cytosol)
   Genes: W293_S158_k141_14_84
   Rhea 15469, 15470; KEGG R04640; MetaNetX MNXR103169

12. Imidazole-glycerol-3-phosphate synthase, EC 2.4.2.-, 4.1.3.-
   L-Glutamine + 5-[(5-phospho-1-deoxyribulos-1-ylamino)methylideneamino]-1-(5-phosphoribosyl)imidazole-4-carboxamide => 5-Amino-1-(5-Phospho-D-ribosyl)imidazole-4-carboxamide + D-erythro-1-(Imidazol-4-yl)glycerol 3-phosphate + L-Glutamate + H+  (cytosol)
   Genes: W293_S158_k141_14_83 and W293_S158_k141_14_85
   Rhea 24793, 24794; KEGG R04558; MetaNetX MNXR100811

13. Imidazoleglycerol-phosphate dehydratase, EC 4.2.1.19
   D-erythro-1-(Imidazol-4-yl)glycerol 3-phosphate => H2O + 3-(Imidazol-4-yl)-2-oxopropyl phosphate  (cytosol)
   Genes: W293_S158_k141_14_86
   Rhea 11040, 11041; KEGG R03457; MetaNetX MNXR100813

Genes: W293_S158_k141_80_57, W293_S158_k141_14_88, W293_S158_k141_14_89, W293_S158_k141_14_57, W293_S158_k141_73_82, W293_S158_k141_81_392, W293_S158_k141_14_87, W293_S158_k141_55_203, W293_S158_k141_74_126, W293_S158_k141_14_83, W293_S158_k141_14_85, W293_S158_k141_14_86, W293_S158_k141_14_82, W293_S158_k141_17_83, W293_S158_k141_14_84, W293_S158_k141_17_100

Subsystem: Histidine metabolism